Propanoate metabolism in Streptococcus agalactiae GB00279
Subsystem of AGORA2 Streptococcus agalactiae GB00279, a genome-scale metabolic model of Streptococcus agalactiae GB00279, version 2.01. It holds 9 reactions and 17 genes.

reaction | equation | compartment | EC | gene rule | PMID
2-Hydroxybutyrate:NAD+ Oxidoreductase | 2-Hydroxybutyrate + NAD+ ⇌ 2-Oxobutanoate + H+ + NADH | cytosol | 1.1.1.27 | SAG0323_RS120785 or QOR44_RS04470 or WP_000197060.1 or SAG0323_RS112995 | -
2-Oxobutanoate formate lyase | 2-Oxobutanoate + CoA → Formate + Propanoyl-CoA | cytosol | 2.3.1.54 | SAG0323_RS115880 or SAG0323_RS119180 | -
Phosphate acetyltransferase | phosphate + Propanoyl-CoA → CoA + Propanoyl phosphate | cytosol | 2.3.1.8 | WP_032455382.1 or SAG0323_RS117595 | -
Propionate kinase | ADP + Propanoyl phosphate ⇌ ATP + Propionate | cytosol | 2.7.2.1 | WP_000047534.1 or SAG0323_RS118385 | -
S 2 Methyl 3 oxopropanoyl CoA pyruvate carboxyltransferase | (S)-methylmalonyl-CoA(5-) + Pyruvate ⇌ Oxaloacetate + Propanoyl-CoA | cytosol | - | WP_001016473.1 or SAG0323_RS117810 | -
Malonyl CoA pyruvate carboxytransferase | Malonyl-CoA + Pyruvate ⇌ Acetyl-CoA + Oxaloacetate | cytosol | - | WP_001016473.1 or SAG0323_RS117810 | -
Acetoacetyl Coenzyme A:Acetate Coa-Transferase | Acetoacetate + ATP + CoA → Acetoacetyl-CoA + AMP + Diphosphate | cytosol | 6.2.1.16 | (SAG0323_RS113425 or WP_000894046.1) and unknown gene | -
ATP:branched-chain-fatty-acid 1-phosphotransferase | ATP + H+ + Isobutyrate, 2-Methylpropanoate ⇌ 2-Methylpropanoyl phosphate + ADP | cytosol | - | QOR44_RS01920 | -
3-Oxopropanoate:NADP+ oxidoreductase (decarboxylating, CoA-acetylating) | CoA + 3-oxopropanoate + NADP+ ⇌ H+ + Malonyl-CoA + NADPH | cytosol | - | WP_000542446.1 or SAG0323_RS117775 | -